Peptidoglycan biosynthesis in Helicobacter pylori PeCan4
Subsystem of 765963.4 (emmamglass/PATHGENN), a genome-scale metabolic model of Helicobacter pylori PeCan4. It holds 6 reactions and 8 genes.
The model file names no subsystems; reactions are grouped by the subsystem or pathway that their identifiers have in BiGG, VMH, KEGG or MetaCyc, so a group may be only a fragment of its pathway.
Identifiers like kim:G3T16_04170 are KEGG genes, often of other species, which seem to stand in for this genome's matching genes.

1. Udp-N-Acetylmuramoyl-L-Alanyl-D-Glutamyl-L-Lysine:Alanyl-D-Alanine Ligase (Adp-Forming), EC 6.3.2.10
   UDP-N-acetylmuramoyl-L-alanyl-D-glutamyl-L-lysine + ATP + Ala-Ala <-> UDP-N-acetylmuramoyl-L-alanyl-D-glutamyl-L-lysyl-D-alanyl-D-alanine + ADP + Phosphate + H+  (cytosol)
   Genes: kim:G3T16_04170 or hmo:HM1_1592 or hpc:HPPC_03750

2. Undecaprenyl-diphosphate phosphohydrolase, EC 3.6.1.27
   Bactoprenyl diphosphate + H2O -> Phosphate + 2 H+ + Undecaprenylphosphate  (cytosol)
   Genes: hcm:HCD_02085 or cari:FNU76_10650 or hpc:HPPC_04305

3. Udpmurac(Oyl-L-Ala-D-Gamma-Glu-L-Lys-D-Ala-D-Ala):Undecaprenyl-Phosphate Phospho-N-Acetylmuramoyl-Pentapeptide-Transferase, EC 2.7.8.13
   UDPMurAc(oyl-L-Ala-D-gamma-Glu-L-Lys-D-Ala-D-Ala) + Undecaprenylphosphate <-> MurAc(oyl-L-Ala-D-gamma-Glu-L-Lys-D-Ala-D-Ala)-diphospho- undecaprenol + UMP  (cytosol)
   Genes: hpye:HPOKI154_02685

4. Udp-N-Acetylmuramoyl-L-Alanyl-Gamma-D-Glutamyl-Meso-2,6-Diaminopimeloyl-D-Alanyl-D-Alanine:Undecaprenyl-Phosphate Phospho-N-Acetylmuramoyl-Pentapeptide-Transferase, EC 2.7.8.13
   Undecaprenylphosphate + UDP-N-acetylmuramoyl-L-alanyl-D-glutamyl-6-carboxy-L-lysyl-D-alanyl- D-alanine <-> UMP + Undecaprenyl-diphospho-N-acetylmuramoyl-L-alanyl-D-glutamyl-meso-2-6-diaminopimeloyl-D-alanyl-D-alanine  (cytosol)
   Genes: hpye:HPOKI154_02685

5. Udp-N-Acetyl-D-Glucosamine:Undecaprenyl-Diphospho-N-Acetylmuramoyl-L-Alanyl-Gamma-D-Glutamyl-Meso-2,6-Diaminopimeloyl-D-Alanyl-D-Alanine 4-Beta-N-Acetylglucosaminlytransferase, EC 2.4.1.227
   Undecaprenyl-diphospho-N-acetylmuramoyl-L-alanyl-D-glutamyl-meso-2-6-diaminopimeloyl-D-alanyl-D-alanine + UDP-N-acetylglucosamine <-> Undecaprenyl-diphospho-N-acetylmuramoyl--N-acetylglucosamine-L-ala-D-glu-meso-2-6-diaminopimeloyl-D-ala-D-ala + UDP  (cytosol)
   Genes: hpc:HPPC_05625

6. Udp-N-Acetyl-D-Glucosamine:N-Acetyl-Alpha-D-Muramyl(Oyl-L-Ala-Gamma-D-Glu-L-Lys-D-Ala-D-Ala)-Diphosphoundecaprenol 4-Beta-N-Acetylglucosaminlytransferase, EC 2.4.1.227
   MurAc(oyl-L-Ala-D-gamma-Glu-L-Lys-D-Ala-D-Ala)-diphospho- undecaprenol + UDP-N-acetylglucosamine <-> Undecaprenyl-diphospho-N-acetylmuramoyl-(N-acetylglucosamine)-L-alanyl-gamma-D-glutamyl-L-lysyl-D-alanyl-D-alanine + UDP  (cytosol)
   Genes: hpc:HPPC_05625